Pathway: Valine, leucine and isoleucine biosynthesis - Pseudomonas sp. UW4
KEGG pathway ppuu00290
Organism: Pseudomonas sp. UW4 (Prokaryotes > Bacteria > other Gammaproteobacteria > Pseudomonas)
Derived from the reference map by orthology, which does not show that the pathway is active here.
Class: Metabolism > Amino acid metabolism

[Valine/isoleucine biosynthesis, pyruvate => valine / 2-oxobutanoate => isoleucine (module M00019, complete in this genome)]
1) Pyruvate => (S)-2-Acetolactate. (S)-2-Acetolactate + CO2 <=> 2 Pyruvate (R00226, EC 2.2.1.6). Catalysed by acetolactate synthase I/II/III large subunit: PputUW4_04355, ilvB (PputUW4_04613), PputUW4_00877; acetolactate synthase I/III small subunit: ilvH (PputUW4_04612).
2) (S)-2-Acetolactate <=> 3-Hydroxy-3-methyl-2-oxobutanoic acid (R05071, EC 1.1.1.86). Catalysed by ketol-acid reductoisomerase: ilvC (PputUW4_04611).
3) 3-Hydroxy-3-methyl-2-oxobutanoic acid <=> (R)-2,3-Dihydroxy-3-methylbutanoate. (R)-2,3-Dihydroxy-3-methylbutanoate + NADP+ <=> 3-Hydroxy-3-methyl-2-oxobutanoic acid + NADPH + H+ (R04440, EC 1.1.1.86). Catalysed by ketol-acid reductoisomerase: ilvC.
* Alternative to steps 2-3: (S)-2-Acetolactate => (R)-2,3-Dihydroxy-3-methylbutanoate. (R)-2,3-Dihydroxy-3-methylbutanoate + NADP+ <=> (S)-2-Acetolactate + NADPH + H+ (R04439, EC 1.1.1.86). Catalysed by ketol-acid reductoisomerase: ilvC.
4) (R)-2,3-Dihydroxy-3-methylbutanoate => 3-Methyl-2-oxobutanoic acid. (R)-2,3-Dihydroxy-3-methylbutanoate <=> 3-Methyl-2-oxobutanoic acid + H2O (R04441, EC 4.2.1.9). Catalysed by dihydroxy-acid dehydratase: ilvD1 (PputUW4_02057), ilvD3 (PputUW4_05153).
5) 3-Methyl-2-oxobutanoic acid => L-Valine. L-Valine + 2-Oxoglutarate <=> 3-Methyl-2-oxobutanoic acid + L-Glutamate (R01214, EC 2.6.1.42). Catalysed by branched-chain amino acid aminotransferase: ilvE1 (PputUW4_00866), ilvE2 (PputUW4_02966).
6) New starting compound: 2-Oxobutanoate => (S)-2-Aceto-2-hydroxybutanoate. Pyruvate + 2-Oxobutanoate <=> (S)-2-Aceto-2-hydroxybutanoate + CO2 (R08648, EC 2.2.1.6). Catalysed by acetolactate synthase I/II/III large subunit: PputUW4_04355, ilvB, PputUW4_00877; acetolactate synthase I/III small subunit: ilvH.
7) (S)-2-Aceto-2-hydroxybutanoate <=> (R)-3-Hydroxy-3-methyl-2-oxopentanoate (R05069, EC 1.1.1.86). Catalysed by ketol-acid reductoisomerase: ilvC.
8) (R)-3-Hydroxy-3-methyl-2-oxopentanoate <=> (R)-2,3-Dihydroxy-3-methylpentanoate. (R)-2,3-Dihydroxy-3-methylpentanoate + NADP+ <=> (R)-3-Hydroxy-3-methyl-2-oxopentanoate + NADPH + H+ (R05068, EC 1.1.1.86). Catalysed by ketol-acid reductoisomerase: ilvC.
9) (R)-2,3-Dihydroxy-3-methylpentanoate => (S)-3-Methyl-2-oxopentanoic acid. (R)-2,3-Dihydroxy-3-methylpentanoate <=> (S)-3-Methyl-2-oxopentanoic acid + H2O (R05070, EC 4.2.1.9). Catalysed by dihydroxy-acid dehydratase: ilvD1, ilvD3.
10) (S)-3-Methyl-2-oxopentanoic acid => L-Isoleucine. L-Isoleucine + 2-Oxoglutarate <=> (S)-3-Methyl-2-oxopentanoic acid + L-Glutamate (R02199, EC 2.6.1.42). Catalysed by branched-chain amino acid aminotransferase: ilvE1, ilvE2.

[Leucine biosynthesis, 2-oxoisovalerate => 2-oxoisocaproate (module M00432, complete in this genome)]
1) 3-Methyl-2-oxobutanoic acid + Acetyl-CoA => alpha-Isopropylmalate. alpha-Isopropylmalate + CoA <=> Acetyl-CoA + 3-Methyl-2-oxobutanoic acid + H2O (R01213, EC 2.3.3.13). Catalysed by 2-isopropylmalate synthase: leuA (PputUW4_00946).
2) alpha-Isopropylmalate <=> (2R,3S)-3-Isopropylmalate. alpha-Isopropylmalate <=> 2-Isopropylmaleate + H2O (R03968, EC 4.2.1.33). Catalysed by 3-isopropylmalate/(R)-2-methylmalate dehydratase large subunit: leuC (PputUW4_03451); 3-isopropylmalate/(R)-2-methylmalate dehydratase small subunit: leuD (PputUW4_03450). Then: (2R,3S)-3-Isopropylmalate <=> 2-Isopropylmaleate + H2O (R04001, EC 4.2.1.33). Catalysed by 3-isopropylmalate/(R)-2-methylmalate dehydratase large subunit: leuC; 3-isopropylmalate/(R)-2-methylmalate dehydratase small subunit: leuD.
3) (2R,3S)-3-Isopropylmalate => 4-Methyl-2-oxopentanoate. (2R,3S)-3-Isopropylmalate + NAD+ <=> (2S)-2-Isopropyl-3-oxosuccinate + NADH + H+ (R04426, EC 1.1.1.85). Catalysed by 3-isopropylmalate dehydrogenase: leuB (PputUW4_03448). Then: 4-Methyl-2-oxopentanoate + CO2 <=> (2S)-2-Isopropyl-3-oxosuccinate (R01652). Non-enzymatic.

[Isoleucine biosynthesis, pyruvate => 2-oxobutanoate (module M00535, partly present)]
1) Pyruvate => (R)-2-Methylmalate. Reaction R07399. No gene is listed for this step.
2) (R)-2-Methylmalate => 2-Methylmaleate. (R)-2-Methylmalate <=> 2-Methylmaleate + H2O (R03896, EC 4.2.1.35). Catalysed by 3-isopropylmalate/(R)-2-methylmalate dehydratase large subunit: leuC; 3-isopropylmalate/(R)-2-methylmalate dehydratase small subunit: leuD.
3) 2-Methylmaleate => D-erythro-3-Methylmalate. 2-Methylmaleate + H2O <=> D-erythro-3-Methylmalate (R03898, EC 4.2.1.35). Catalysed by 3-isopropylmalate/(R)-2-methylmalate dehydratase large subunit: leuC; 3-isopropylmalate/(R)-2-methylmalate dehydratase small subunit: leuD.
4) D-erythro-3-Methylmalate => 2-Oxobutanoate. 2-Oxobutanoate + CO2 + NADH + H+ <=> D-erythro-3-Methylmalate + NAD+ (R00994, EC 1.1.1.85). Catalysed by 3-isopropylmalate dehydrogenase: leuB.

[Further reactions]
* L-Threonine => 2-Oxobutanoate. L-Threonine <=> 2-Oxobutanoate + Ammonia (R00996, EC 4.3.1.19). Catalysed by threonine dehydratase: ilvA2 (PputUW4_05176), ilvA1 (PputUW4_02508), PputUW4_02706; L-serine/L-threonine ammonia-lyase: PputUW4_01924.
* 3-Methyl-2-oxobutanoic acid <=> L-Valine. L-Valine + Pyruvate <=> 3-Methyl-2-oxobutanoic acid + L-Alanine (R01215, EC 2.6.1.66). Catalysed by alanine-synthesizing transaminase: PputUW4_01441.
* 3-Methyl-2-oxobutanoic acid => L-Valine. L-Valine + H2O + NAD+ <=> 3-Methyl-2-oxobutanoic acid + Ammonia + NADH + H+ (R01434, EC 1.4.1.9). Catalysed by leucine dehydrogenase: PputUW4_00829.
* (S)-3-Methyl-2-oxopentanoic acid => L-Isoleucine. L-Isoleucine + NAD+ + H2O <=> (S)-3-Methyl-2-oxopentanoic acid + Ammonia + NADH + H+ (R02196, EC 1.4.1.9). Catalysed by leucine dehydrogenase: PputUW4_00829.
* L-Leucine <=> 4-Methyl-2-oxopentanoate. L-Leucine + H2O + NAD+ <=> 4-Methyl-2-oxopentanoate + Ammonia + NADH + H+ (R01088, EC 1.4.1.9). Catalysed by leucine dehydrogenase: PputUW4_00829.
* L-Leucine <=> 4-Methyl-2-oxopentanoate. L-Leucine + 2-Oxoglutarate <=> 4-Methyl-2-oxopentanoate + L-Glutamate (R01090, EC 2.6.1.42). Catalysed by branched-chain amino acid aminotransferase: ilvE1, ilvE2.

[Compounds on the reference map, across all species]
Pyruvate; Acetyl-CoA; 2-Oxobutanoate; L-Leucine; 3-Methyl-2-oxobutanoic acid; L-Valine; L-Threonine; 4-Methyl-2-oxopentanoate; L-Isoleucine; (S)-3-Methyl-2-oxopentanoic acid; 2-Methylmaleate; alpha-Isopropylmalate; (R)-2-Methylmalate; 2-Isopropylmaleate; 3-Hydroxy-3-methyl-2-oxobutanoic acid; (2S)-2-Isopropyl-3-oxosuccinate; (R)-2,3-Dihydroxy-3-methylbutanoate; (2R,3S)-3-Isopropylmalate; (S)-2-Aceto-2-hydroxybutanoate; (R)-2,3-Dihydroxy-3-methylpentanoate; (S)-2-Acetolactate; D-erythro-3-Methylmalate; (R)-3-Hydroxy-3-methyl-2-oxopentanoate

[Modules complete in this genome]
* Valine/isoleucine biosynthesis, pyruvate => valine / 2-oxobutanoate => isoleucine (M00019)
* Isoleucine biosynthesis, threonine => 2-oxobutanoate => isoleucine (M00570)
* Leucine biosynthesis, 2-oxoisovalerate => 2-oxoisocaproate (M00432)

[Related pathways]
* Glycine, serine and threonine metabolism; Valine, leucine and isoleucine degradation; Pyruvate metabolism
